Rhodopseudomonas_palustris_CGA009 (jacksoncomes/CGA009_PHA_Modeling): Biotin metabolism
Organism: Rhodopseudomonas palustris CGA009
6 reactions and 5 genes.

reaction | equation | compartment | EC | gene rule | PMID
6-Carboxyhexanoyl-CoAL-alanine C-carboxyhexanoyltransferase | L-Alanine + Pimeloyl-CoA -> 8-Amino-7-oxononanoate + CO2 + CoA + H | cytosol | 2.3.1.47 | RPA2972 | -
S-Adenosyl-L-methionine8-amino-7-oxononanoate aminotransferase | 8-Amino-7-oxononanoate + S-Adenosyl-L-methionine <-> S-Adenosyl-4-methylthio-2-oxobutanoate + 7,8-Diaminononanoate | cytosol | 2.6.1.62 | RPA2970 | -
7,8-Diaminononanoatecarbon-dioxide cyclo-ligase | ATP + CO2 + 7,8-Diaminononanoate -> ADP + Dethiobiotin + H + Orthophosphate | cytosol | 6.3.3.3 | RPA2971 | -
Biotin synthase | 2 S-Adenosyl-L-methionine + Dethiobiotin + 2 H + Sulfur <-> Biotin + 2 5'-Deoxyadenosine + 2 L-Methionine | cytosol | 2.8.1.6 | RPA2045 | -
BiotinCoA ligase (AMP-forming) | Biotinyl-5'-AMP + Diphosphate <-> ATP + Biotin + H | cytosol | 6.2.1.11 | RPA2936 | -
Biotinyl-5'-AMP:apo-[carboxylase] ligase (AMP-forming) | Apo-[carboxylase] + Biotinyl-5'-AMP <-> Holo-[carboxylase] + AMP + H | cytosol | 6.3.4.15 | RPA2936 | -